Folate biosynthesis in Acidaminococcus massiliensis (metagenomic species pangenome msp_0488)
Subsystem of Gut microbiome atlas model msp_0488, a genome-scale metabolic model of Acidaminococcus massiliensis (metagenomic species pangenome msp_0488). It holds 12 reactions.
The model file names no subsystems; reactions are grouped by the subsystem or pathway that their identifiers have in BiGG, VMH, KEGG or MetaCyc, so a group may be only a fragment of its pathway.

reaction | equation | compartment | EC | gene rule | PMID
rxn00302: GTP 7,8-8,9-dihydrolase | H2O + GTP => Formamidopyrimidine nucleoside triphosphate | cytosol | 3.5.4.16 | - | -
rxn03419: Formamidopyrimidine nucleoside triphosphate 7,8-8,9-dihydrolase | H2O + Formamidopyrimidine nucleoside triphosphate <=> Formate + H+ + 2,5-Diaminopyrimidine nucleoside triphosphate | cytosol | 3.5.4.16 | - | -
rxn03421: GTP 7,8-8,9-dihydrolase | 2,5-Diaminopyrimidine nucleoside triphosphate <=> 2,5-Diamino-6-(5'-triphosphoryl-3',4'-trihydroxy-2'-oxopentyl)- amino-4-oxopyrimidine | cytosol | 3.5.4.16, 6.-.-.- | - | -
rxn03174: 2-Amino-4-hydroxy-6-(erythro-1,2,3-trihydroxypropyl) | 2,5-Diamino-6-(5'-triphosphoryl-3',4'-trihydroxy-2'-oxopentyl)- amino-4-oxopyrimidine => H2O + 7,8-Dihydroneopterin 3'-triphosphate | cytosol | 3.5.4.16 | - | -
rxn02986: 2-Amino-4-hydroxy-6-(erythro-1,2,3-trihydroxypropyl) | 7,8-Dihydroneopterin 3'-triphosphate <=> H+ + Triphosphate + 6-Pyruvoyltetrahydropterin | cytosol | 4.2.3.12 | - | -
rxn03167: 2-Amino-4-hydroxy-6-(erythro-1,2,3-trihydroxypropyl) | 3 H2O + 7,8-Dihydroneopterin 3'-triphosphate => 3 Phosphate + 3 H+ + Dihydroneopterin | cytosol | 3.1.3.1 | - | -
rxn02504: 2-Amino-4-hydroxy-6-(D-erythro-1,2,3-trihydroxypropyl)-7,8- | Dihydroneopterin <=> Glycolaldehyde + 6-hydroxymethyl dihydropterin | cytosol | 4.1.2.25 | - | -
rxn02200: 2-Amino-4-hydroxy-6-hydroxymethyl-7,8-dihydropteridine:4- | ABEE + 6-hydroxymethyl dihydropterin => H2O + Dihydropteroate | cytosol | 2.5.1.15 | - | -
rxn01603: 7,8-dihydropteroate:L-glutamate ligase (ADP-forming) | ATP + L-Glutamate + Dihydropteroate => ADP + Phosphate + H+ + Dihydrofolate | cytosol | 6.3.2.12, 6.3.2.17 | - | -
rxn02503: ATP:2-amino-4-hydroxy-6-hydroxymethyl-7,8-dihydropteridine | ATP + 6-hydroxymethyl dihydropterin => AMP + 2-Amino-4-hydroxy-6-hydroxymethyl-7-8-dihydropteridinediphosphate | cytosol | 2.7.6.3 | - | -
rxn02201: 2-Amino-4-hydroxy-6-hydroxymethyl-7,8-dihydropteridine- | ABEE + 2-Amino-4-hydroxy-6-hydroxymethyl-7-8-dihydropteridinediphosphate => PPi + Dihydropteroate | cytosol | 2.5.1.15 | - | -
rxn00689: Tetrahydrofolate:L-glutamate gamma-ligase (ADP-forming) | ATP + L-Glutamate + Tetrahydrofolate => ADP + Phosphate + H+ + THF-L-glutamate | cytosol | 6.3.2.17 | - | -